5'-Deoxyadenosine salvage in an organism or community that the file does not name
Subsystem of Model Exported from COBRA Toolbox (emilpaulitz/PCM), a genome-scale metabolic model of an organism or community that the file does not name. It holds 3 reactions and 1 gene.

reaction | equation | compartment | EC | gene rule | PMID
5'-Deoxyadenosine phosphorylase | Orthophosphate + 2 H+, proton + 5'-Deoxyadenosine → Adenine + 5-Deoxyribose-1-phosphate | chloroplast | - | At5g53850 | -
D-5-Deoxyribose 1-phosphate isomerase | 5-Deoxyribose-1-phosphate → 5-Deoxy-D-ribulose 1-phosphate | chloroplast | - | At5g53850 | -
5-deoxy-D-ribulose 1-phosphate acetaldehyde-lyase (glycerone-phosphate-forming) | 5-Deoxy-D-ribulose 1-phosphate ⇌ 2 H+, proton + glycerone phosphate + Acetaldehyde | chloroplast | 4.1.2.62 | At5g53850 | -